Model Exported from COBRA Toolbox (hongzhonglu/yeast_GEM_multi_omics_analysis): Dipeptidases
Organism: Saccharomyces cerevisiae S288C
10 reactions and 2 genes.

reaction | equation | compartment | EC | gene rule | PMID
Methionine aminopeptidase 2 (MAP 2) (MetAP 2) (EC 3.4.11.18) (Peptidase M) | H2O + Met-Ala <-> L-methionine + L-alanine | cytoplasm | - | MAP2 or MAP1 | -
dipeptidase | H2O + Gly-Met -> L-methionine + L-glycine | cytoplasm | - | - | -
dipeptidase | H2O + Ala-Asp -> L-aspartate + L-alanine | cytoplasm | - | - | -
L-alanyl-gamma-L-glutamate peptidase | H2O + Ala-Glu -> L-glutamate + L-alanine | cytoplasm | - | - | -
cytosol nonspecific dipeptidase | H2O + Ala-Gln -> L-glutamine + L-alanine | cytoplasm | - | - | -
Cytosol non-specific dipeptidase | H2O + Ala-His -> L-histidine + L-alanine | cytoplasm | - | - | -
Cytosol non-specific dipeptidase | H2O + Ala-Thr -> L-alanine + L-threonine | cytoplasm | - | - | -
Cytosol non-specific dipeptidase | H2O + Gly-Asn -> L-asparagine + L-glycine | cytoplasm | - | - | -
Cytosol non-specific dipeptidase | H2O + Gly-Gln -> L-glutamine + L-glycine | cytoplasm | - | - | -
cytosol nonspecific dipeptidase | H2O + Gly-Glu -> L-glutamate + L-glycine | cytoplasm | - | - | -

Genes: MAP2, MAP1